1544416.3 (emmamglass/ProbioticsAndWomensHealth): alpha-Linolenic acid metabolism
Organism: Corynebacterium oculi
3 reactions and 1 gene.
The model file names no subsystems; reactions are grouped by the subsystem or pathway that their identifiers have in BiGG, VMH, KEGG or MetaCyc, so a group may be only a fragment of its pathway.
Identifiers like cxe:FOB82_05775 are KEGG genes, often of other species, which seem to stand in for this genome's matching genes.

1. rxn07686 (rxn07686_c), EC 1.3.3.6
   OPC4-CoA + FAD <-> trans-2-Enoyl-OPC4-CoA + FADH2  (cytosol)
   Genes: cxe:FOB82_05775

2. rxn07678 (rxn07678_c), EC 1.3.3.6
   OPC8-CoA + FAD <-> trans-2-Enoyl-OPC8-CoA + FADH2  (cytosol)
   Genes: cxe:FOB82_05775

3. rxn07682 (rxn07682_c), EC 1.3.3.6
   OPC6-CoA + FAD <-> trans-2-Enoyl-OPC6-CoA + FADH2  (cytosol)
   Genes: cxe:FOB82_05775